One subsystem of AGORA2 Staphylococcus aureus subsp aureus str Newman, a genome-scale metabolic model of Staphylococcus aureus subsp aureus str Newman, version 2.01: 7 reactions and 4 genes.

1. 5-aminosalicylic acid acetylation
   5-Aminosalicylic Acid (Mesalamine) [extracellular space] + Acetyl-CoA [cytosol] → N-Acetyl-5-Aminosalicylic Acid [extracellular space] + CoA [cytosol]
   Genes: 426430.8.2811_49.peg

2. Glycerone Phosphate Phosphohydrolase (Fostamatinib)
   O2 [extracellular space] + R788 (Fostamatinib) [extracellular space] → CO2 [extracellular space] + H+ [cytosol] + phosphate [cytosol] + R406 [extracellular space]
   Genes: 426430.8.2738.peg

3. Chloramphenicol Microbiota nitroreduction
   Chloramphenicol + H+ + NADPH ⇌ H2O + NADP+ + Nitrosochloramphenicol  (cytosol)
   Genes: 426430.8.2629.peg

4. Clonazepam Microbiota nitroreduction
   Clonazepam + 3 H+ + 3 NADPH ⇌ 7-Aminoclonazepam + 2 H2O + 3 NADP+  (cytosol)
   Genes: 426430.8.2629.peg

5. Cytidine Deaminase (Gemcitabine)
   Gemcitabine + H2O + H+ → 2,2-Difluorodeoxyuridine + Ammonium  (cytosol)
   Genes: 426430.8.1599.peg

6. 5-aminosalicylic acid acetylation
   Acetyl-CoA [cytosol] + Isoniazid [extracellular space] ⇌ N-Acetylisoniazid [extracellular space] + CoA [cytosol]
   Genes: 426430.8.2811_49.peg

7. Nitrazepam Microbiota nitroreduction
   3 H+ + 3 NADPH + Nitrazepam, Benzalin, Neozepam ⇌ 7-Amino Nitrozepam + 2 H2O + 3 NADP+  (cytosol)
   Genes: 426430.8.2629.peg

Genes: 426430.8.2811_49.peg, 426430.8.2738.peg, 426430.8.2629.peg, 426430.8.1599.peg

Subsystem: Drug metabolism